One subsystem of output_pathwaytools_sf301 (PaulineGHG/aucomana), a genome-scale metabolic model of an organism or community that the file does not name: 3 reactions and 3 genes.

reaction | equation | compartment | EC | gene rule | PMID
nucleoside diphosphate kinase | dCDP + ATP => dCTP + ADP | cytosol | - | SF2564 | -
putative thymidylate kinase | ATP + dTMP => ADP + dTDP | cytosol | - | (SF1101) or (SF1102) | -
nucleoside diphosphate kinase | dTDP + ATP => dTTP + ADP | cytosol | - | SF2564 | -

Genes: SF2564, SF1101, SF1102

Subsystem: pyrimidine deoxyribonucleotide phosphorylation